Organism: Bos taurus
Category: Metabolite Pathway / Metabolic
Propagated by homology from SMP0016525

Summary:
A triglyceride (TG, triacylglycerol, TAG, or triacylglyceride) is an ester derived from glycerol and three fatty acids. Triglycerides are the main constituents of body fat in humans and other animals, as well as vegetable fat. They are also present in the blood to enable the bidirectional transference of adipose fat and blood glucose from the liver, and are a major component of human skin oils. (Wikipedia) De novo biosynthesis of triglycerides is also known as the phosphatidic acid pathway, and it is mainly associated with the liver and adipose tissue. All membrane-localized enzymes are coloured dark green in the image. First, dihydroxyacetone phosphate (or glycerone phosphate) from glycolysis is used by the cytosolic enzyme glycerol-3-phosphate dehydrogenase [NAD(+)] to synthesize sn-glycerol 3-phosphate. Second, the mitochondrial outer membrane enzyme glycerol-3-phosphate acyltransferase esterifies an acyl-group to the sn-1 position of sn-glycerol 3-phosphate to form 1-acyl-sn-glycerol 3-phosphate (lysophosphatidic acid or LPA). The next three steps are localized to the endoplasmic reticulum membrane. The enzyme 1-acyl-sn-glycerol-3-phosphate acyltransferase converts LPA into phosphatidic acid (1,2-diacyl-sn-glycerol 3-phosphate) by esterifying an acyl-group to the sn-2 position of the glycerol backbone. Next, magnesium-dependent phosphatidate phosphatase catalyzes the conversion of phosphatidic acid into diacylglycerol. Last, the enzyme diacylglycerol O-acyltransferase synthesizes triacylglycerol from diacylglycerol and a fatty acyl-CoA.

Reactions among these elements:
1. Dihydroxyacetone phosphate + NADH => Glycerol 3-phosphate + NAD; catalysed by Glycerol-3-phosphate dehydrogenase [NAD(+)], cytoplasmic (GPD1)
2. Tetradecanoyl-CoA  + Glycerol 3-phosphate => Coenzyme A + LysoPA(14:0/0:0); catalysed by Glycerol-3-phosphate acyltransferase (GNPAT), glycerol-3-phosphate acyltransferase
3. LysoPA(14:0/0:0) + Meadoyl-CoA => Coenzyme A + PA(14:0/20:3(5Z,8Z,11Z)); catalysed by 1-Acyl-sn-glycerol-3-phosphate acyltransferase (AGPAT1)
4. PA(14:0/20:3(5Z,8Z,11Z)) + Water => DG(14:0/20:3(5Z,8Z,11Z)/0:0) + Phosphate; catalysed by Phosphatidate phosphatase
5. DG(14:0/20:3(5Z,8Z,11Z)/0:0) + Myristoleoyl-CoA => TG(14:0/20:3(5Z,8Z,11Z)/14:1(9Z)) + Coenzyme A; catalysed by Diacylglycerol O-acyltransferase

Proteins:
Glycerol-3-phosphate dehydrogenase [NAD(+)], cytoplasmic (GPD1, Q5EA88)

Metabolites:
Coenzyme A; DG(14:0/20:3(5Z,8Z,11Z)/0:0); Dihydroxyacetone phosphate; Glycerol 3-phosphate; Hydrogen Ion; LysoPA(14:0/0:0); Meadoyl-CoA; Myristoleoyl-CoA; NAD; NADH; PA(14:0/20:3(5Z,8Z,11Z)); Phosphate; Tetradecanoyl-CoA ; TG(14:0/20:3(5Z,8Z,11Z)/14:1(9Z)); Water

References:
PMID 16305752, PMID 16276094, PMID 11860120, PMID 19393038, PMID 11827942, PMID 12077321

Pathway: De Novo Triacylglycerol Biosynthesis TG(14:0/20:3(5Z,8Z,11Z)/14:1(9Z)) (SMP0151168)